Sucrose utilization in Streptococcus pyogenes M1 GAS
Subsystem of Streptococcus pyogenes M1 GAS SEED model (ModelSEED/ProjectNotebooks), a genome-scale metabolic model of Streptococcus pyogenes M1 GAS. It holds 3 reactions and 2 genes.

- H2O + Melitose ⇌ D-Fructose + Melibiose in the cytosol. Raffinose fructohydrolase (EC 3.2.1.26), encoded by peg.1397.
- H2O + 6-Phosphosucrose ⇌ D-glucose-6-phosphate + D-Fructose in the cytosol. Sucrose 6-phosphate fructohydrolase (EC 3.2.1.26), encoded by peg.1397.
- ATP + D-Fructose ⇌ ADP + D-fructose-6-phosphate in the cytosol. ATP:D-fructose 6-phosphotransferase (EC 2.7.1.1), encoded by peg.1394.